De Novo Triacylglycerol Biosynthesis TG(18:3(9Z,12Z,15Z)/18:3(9Z,12Z,15Z)/20:5(5Z,8Z,11Z,14Z,17Z)) (SMP0091104, PW092124)

Organism: Rattus norvegicus
Category: Metabolic
Propagated by homology from PW026612

Summary:
A triglyceride (TG, triacylglycerol, TAG, or triacylglyceride) is an ester derived from glycerol and three fatty acids. Triglycerides are the main constituents of body fat in humans and other animals, as well as vegetable fat. They are also present in the blood to enable the bidirectional transference of adipose fat and blood glucose from the liver, and are a major component of human skin oils (Wikipedia). De novo biosynthesis of triglycerides is also known as the phosphatidic acid pathway, and it is mainly associated with the liver and adipose tissue. All membrane-localized enzymes are coloured dark green in the image. First, dihydroxyacetone phosphate (or glycerone phosphate) from glycolysis is used by the cytosolic enzyme glycerol-3-phosphate dehydrogenase [NAD(+)] to synthesize sn-glycerol 3-phosphate. Second, the mitochondrial outer membrane enzyme glycerol-3-phosphate acyltransferase esterifies an acyl-group to the sn-1 position of sn-glycerol 3-phosphate to form 1-acyl-sn-glycerol 3-phosphate (lysophosphatidic acid or LPA). The next three steps are localized to the endoplasmic reticulum membrane. The enzyme 1-acyl-sn-glycerol-3-phosphate acyltransferase converts LPA into phosphatidic acid (1,2-diacyl-sn-glycerol 3-phosphate) by esterifying an acyl-group to the sn-2 position of the glycerol backbone. Next, magnesium-dependent phosphatidate phosphatase catalyzes the conversion of phosphatidic acid into diacylglycerol. Last, the enzyme diacylglycerol O-acyltransferase synthesizes triacylglycerol from diacylglycerol and a fatty acyl-CoA.

Steps:
1. NADH + Dihydroxyacetone phosphate + Hydrogen Ion => NAD + Glycerol 3-phosphate; catalysed by Glycerol-3-phosphate dehydrogenase [NAD(+)], cytoplasmic (Gpd1l)
2. alpha-Linolenoyl-CoA + Glycerol 3-phosphate => Coenzyme A + LPA(18:3(9Z,12Z,15Z)/0:0); catalysed by Glycerol-3-phosphate acyltransferase 2, mitochondrial (Gpat2)
3. Transport: LPA(18:3(9Z,12Z,15Z)/0:0) [Mitochondrial Outer Membrane] => LPA(18:3(9Z,12Z,15Z)/0:0) [Endoplasmic Reticulum Membrane]
4. alpha-Linolenoyl-CoA + LPA(18:3(9Z,12Z,15Z)/0:0) => Coenzyme A + PA(18:3(9Z,12Z,15Z)/18:3(9Z,12Z,15Z)); catalysed by 1-acylglycerol-3-phosphate O-acyltransferase 1
5. Water + PA(18:3(9Z,12Z,15Z)/18:3(9Z,12Z,15Z)) => DG(18:3(9Z,12Z,15Z)/18:3(9Z,12Z,15Z)/0:0) + Phosphate; catalysed by Lipin 2
6. Eicosapentaenoyl-CoA + DG(18:3(9Z,12Z,15Z)/18:3(9Z,12Z,15Z)/0:0) => Coenzyme A + TG(18:3(9Z,12Z,15Z)/18:3(9Z,12Z,15Z)/20:5(5Z,8Z,11Z,14Z,17Z)); catalysed by Diacylglycerol O-acyltransferase (Dgat1)

Linked pathways:
Glycolysis via Dihydroxyacetone phosphate

Proteins:
Glycerol-3-phosphate dehydrogenase [NAD(+)] (Gpd1l, D3ZAP9); Glycerol-3-phosphate acyltransferase 2, mitochondrial (Gpat2, D3ZI76); 1-acylglycerol-3-phosphate O-acyltransferase 1; Lipin 2; Diacylglycerol O-acyltransferase 1 (Dgat1, Q9ERM3)

Metabolites:
Coenzyme A; DG(18:3(9Z,12Z,15Z)/18:3(9Z,12Z,15Z)/0:0); Dihydroxyacetone phosphate; Eicosapentaenoyl-CoA; Glycerol 3-phosphate; Hydrogen Ion; LPA(18:3(9Z,12Z,15Z)/0:0); NAD; NADH; PA(18:3(9Z,12Z,15Z)/18:3(9Z,12Z,15Z)); Phosphate; TG(18:3(9Z,12Z,15Z)/18:3(9Z,12Z,15Z)/20:5(5Z,8Z,11Z,14Z,17Z)); Water; alpha-Linolenoyl-CoA